One subsystem of AGORA2 Escherichia coli SCI 07, a genome-scale metabolic model of Escherichia coli SCI 07, version 2.01: 3 reactions.

1. 7-alpha-hydroxysteroid dehydrogenase
   Cholate + NAD+ <=> 3alpha,12alpha-Dihydroxy-7-oxo-5beta-cholanate + H+ + NADH  (cytosol)

2. 7-alpha hydroxysteroid dehydrogenase, NAD+ dependent, cholate specific, periplasmatic
   Cholate [periplasm] + NAD+ [cytosol] <=> 3alpha,12alpha-Dihydroxy-7-oxo-5beta-cholanate [periplasm] + H+ [cytosol] + NADH [cytosol]

3. 7-alpha hydroxysteroid dehydrogenase, NAD+ dependent, chenodeoxycholate specific, periplasmatic
   chenodeoxycholate [periplasm] + NAD+ [cytosol] <=> 7-Dehydrochenodeoxycholate [periplasm] + H+ [cytosol] + NADH [cytosol]

Subsystem: Bile acid metabolism